blankName (saracardoso/Metabolic_Models): Glycosphingolipid biosynthesis-ganglio series
Organism: Homo sapiens
32 reactions and 24 genes.

1. MAR00815, EC 2.4.1.92
   LacCer pool + UDP-N-acetyl-D-galactosamine -> GA2 + H+ + UDP  (cytosol)
   Genes: B4GALNT1

2. MAR00816, EC 2.4.1.62
   GA2 + UDP-galactose -> GA1 + H+ + UDP  (cytosol)
   Genes: B3GALT4

3. MAR00817, EC 2.4.99.4
   CMP-N-acetylneuraminate + GA1 -> CMP + GM1b + H+  (cytosol)
   Genes: ST3GAL1 or ST3GAL4 or ST3GAL2 Closed in the default model.

4. MAR00822, EC 2.4.99.-
   CMP-N-acetylneuraminate + GM1b -> CMP + GD1c + H+  (cytosol)
   Genes: ST8SIA5 Closed in the default model.

5. MAR00823, EC 2.4.99.-, 2.4.99.7
   CMP-N-acetylneuraminate + GM1b -> CMP + GD1a + H+  (cytosol)
   Genes: ST6GALNAC5 or ST6GALNAC4 or ST6GALNAC6 or ST6GALNAC3 Closed in the default model.

6. MAR00838, EC 3.2.1.18
   GD1a + H2O -> GM1 + N-acetylneuraminate  (cytosol)
   Genes: NEU2 or NEU3 or NEU4 or NEU1 Closed in the default model.

7. MAR00830, EC 3.2.1.23
   GM1 + H2O -> galactose + GM2  (cytosol)
   Genes: LCT and GLB1L and GLB1 and TMPPE Closed in the default model.

8. MAR00828, EC 3.2.1.52
   GM2 + H2O -> GM3 + N-acetylgalactosamine  (cytosol)
   Genes: HEXB or HEXD or HEXA

9. MAR00825, EC 3.2.1.18
   GM3 + H2O -> LacCer pool + N-acetylneuraminate  (cytosol)
   Genes: NEU2 or NEU3 or NEU4 or NEU1 Closed in the default model.

10. MAR00824, EC 2.4.99.9
   CMP-N-acetylneuraminate + LacCer pool -> CMP + GM3 + H+  (cytosol)
   Genes: ST3GAL5

11. MAR00827, EC 2.4.1.92
   GM3 + UDP-N-acetyl-D-galactosamine -> GM2 + H+ + UDP  (cytosol)
   Genes: B4GALNT1

12. MAR00829, EC 2.4.1.62
   GM2 + UDP-galactose -> GM1 + H+ + UDP  (cytosol)
   Genes: B3GALT4

13. MAR00837, EC 2.4.99.4
   CMP-N-acetylneuraminate + GM1 -> CMP + GD1a + H+  (cytosol)
   Genes: ST3GAL1 or ST3GAL4 or ST3GAL2

14. MAR00839, EC 2.4.99.-
   CMP-N-acetylneuraminate + GD1a -> CMP + GT1a + H+  (cytosol)
   Genes: ST8SIA5 Closed in the default model.

15. MAR00854, EC 2.4.99.8
   CMP-N-acetylneuraminate + GT1a -> CMP + GQ1b + H+  (cytosol)
   Genes: ST8SIA1

16. MAR00847, EC 3.2.1.18
   GQ1b + H2O -> GT1b + N-acetylneuraminate  (cytosol)
   Genes: NEU2 or NEU3 or NEU4 or NEU1 Closed in the default model.

17. MAR00845, EC 3.2.1.18
   GT1b + H2O -> GD1b + N-acetylneuraminate  (cytosol)
   Genes: NEU2 or NEU3 or NEU4 or NEU1 Closed in the default model.

18. MAR00844, EC 2.4.99.4
   CMP-N-acetylneuraminate + GD1b -> CMP + GT1b + H+  (cytosol)
   Genes: ST3GAL1 or ST3GAL4 or ST3GAL2 Closed in the default model.

19. MAR00846, EC 2.4.99.-
   CMP-N-acetylneuraminate + GT1b -> CMP + GQ1b + H+  (cytosol)
   Genes: ST8SIA5 Closed in the default model.

20. MAR00848, EC 2.4.99.-
   CMP-N-acetylneuraminate + GT1b -> CMP + GQ1balpha + H+  (cytosol)
   Genes: ST6GALNAC6

21. MAR00853, EC 2.4.99.8
   CMP-N-acetylneuraminate + GD1a -> CMP + GT1b + H+  (cytosol)
   Genes: ST8SIA1

22. MAR00852, EC 2.4.99.8
   CMP-N-acetylneuraminate + GM1 -> CMP + GD1b + H+  (cytosol)
   Genes: ST8SIA1

23. MAR00850, EC 3.2.1.18
   GM2 + H2O -> GA2 + N-acetylneuraminate  (cytosol)
   Genes: NEU2 or NEU3 or NEU4 or NEU1 Closed in the default model.

24. MAR00821, EC 3.2.1.52
   GA2 + H2O -> LacCer pool + N-acetylgalactosamine  (cytosol)
   Genes: HEXB or HEXD or HEXA

25. MAR00849, EC 2.4.99.9
   CMP-N-acetylneuraminate + GA2 -> CMP + GM2 + H+  (cytosol)
   Genes: ST6GALNAC2 or ST3GAL5

26. MAR00851, EC 2.4.99.8
   CMP-N-acetylneuraminate + GM2 -> CMP + GD2 + H+  (cytosol)
   Genes: ST8SIA1

27. MAR00843, EC 2.4.1.62
   GD2 + UDP-galactose -> GD1b + H+ + UDP  (cytosol)
   Genes: B3GALT4

28. MAR00841, EC 2.4.99.8
   CMP-N-acetylneuraminate + GM3 -> CMP + GD3 + H+  (cytosol)
   Genes: ST8SIA1

29. MAR00842, EC 2.4.1.92
   GD3 + UDP-N-acetyl-D-galactosamine -> GD2 + H+ + UDP  (cytosol)
   Genes: B4GALNT1 Closed in the default model.

30. MAR00855, EC 2.4.99.8, 2.4.99.-
   CMP-N-acetylneuraminate + GD3 -> CMP + GT3 + H+  (cytosol)
   Genes: ST8SIA5 or ST8SIA1

31. MAR00819, EC 3.2.1.23
   GA1 + H2O -> GA2 + galactose  (cytosol)
   Genes: LCT and GLB1L and GLB1 and TMPPE

32. MAR00820, EC 2.4.99.9
   CMP-N-acetylneuraminate + GA1 -> CMP + GM1 + H+  (cytosol)
   Genes: ST3GAL5

Genes: B4GALNT1, B3GALT4, ST3GAL1, ST3GAL4, ST3GAL2, LCT, GLB1L, GLB1, TMPPE, ST3GAL5, HEXB, HEXD, HEXA, ST8SIA5, ST6GALNAC5, ST6GALNAC4, ST6GALNAC6, ST6GALNAC3, NEU2, NEU3, NEU4, NEU1, ST8SIA1, ST6GALNAC2